One subsystem of blankName (saracardoso/Metabolic_Models), a genome-scale metabolic model of Homo sapiens: 9 reactions.

- NADP+ [cytosol] + NADPH [nucleus] ⇌ NADP+ [nucleus] + NADPH [cytosol]. MAR09725, no gene assigned.
- (1aalpha,2beta,3alpha,11calpha)-1a,2,3,11c-tetrahydro-6,11-dimethylbenzo[6,7]phenanthro[3,4-b]oxirene-2,3-diol [cytosol] + (1R)-hydroxy-(2R)-glutathionyl-1,2-dihydronaphthalene [cytosol] + (1S)-hydroxy-(2S)-glutathionyl-1,2-dihydronaphthalene [cytosol] + 1,2-dihydroxy-3,4-epoxy-1,2,3,4-tetrahydronaphthalene [cytosol] + 1,2-naphthoquinone [cytosol] + 1,4-naphthoquinone [cytosol] + 1-naphthylamine [cytosol] + 1-nitro-5,6-dihydroxy-dihydronaphthalene [cytosol] + 1-nitro-5-glutathionyl-6-hydroxy-5,6-dihydronaphthalene [cytosol] + 1-nitro-5-hydroxy-6-glutathionyl-5,6-dihydronaphthalene [cytosol] + 1-nitro-7-glutathionyl-8-hydroxy-7,8-dihydronaphthalene [cytosol] + 1-nitro-7-hydroxy-8-glutathionyl-7,8-dihydronaphthalene [cytosol] + 2,2-dichloro-1,1-ethanediol [cytosol] + 2,3-dihydro-2-S-glutathionyl-3-hydroxy bromobenzene [cytosol] + 2-bromophenol [cytosol] + 3,4-dihydro-3-hydroxy-4-S-glutathionyl bromobenzene [cytosol] + 3-succinoylpyridine [cytosol] + 4-(methylnitrosamino)-1-(1-oxido-3-pyridinyl)-1-butanone [cytosol] + 4-(methylnitrosamino)-1-(3-pyridyl)-1-butanol glucuronide [cytosol] + 4-(methylnitrosamino)-1-(3-pyridyl-N-oxide)-1-butanol [cytosol] + 4,5-dihydro-4-hydroxy-5-S-glutathionyl-benzo[a]pyrene [cytosol] + 4-bromo-3,5-cyclohexadiene-1,2-dione [cytosol] + 6-[2,3-dihydroxy-1-(hydroxymethyl)propyl]-1,2-dihydro-7-hydroxy-9-methoxy-cyclopenta[c][1]benzopyran-3,4-dione [cytosol] + 7,8-dihydro-7-hydroxy-8-S-glutathionyl-benzo[a]pyrene [cytosol] + 7-hydroxymethyl-12-methylbenz[a]anthracene sulfate [cytosol] + 9-hydroxybenzo[a]pyrene-4,5-oxide [cytosol] + aflatoxin B1-endo-8,9-epoxide [cytosol] + aflatoxin B1-exo-8,9-epoxide-GSH [cytosol] + aflatoxin M1-8,9-epoxide [cytosol] + aflatoxin Q1 [cytosol] + benzo[a]pyrene-7,8-dihydrodiol-9,10-oxide [cytosol] + dichloroacetate [cytosol] + gamma-hydroxy-3-pyridinebutanoate [cytosol] + 2 hydrobromic acid [cytosol] + hydrochloride [cytosol] + nitrogen [cytosol] + NNAL-N-glucuronide [cytosol] + N-nitrosomethanamine [cytosol] + S-(1,2-dichlorovinyl)glutathione [cytosol] + S-(2,2-dichloro-1-hydroxy)ethyl glutathione [cytosol] + S-(2-hydroxyethyl)glutathione [cytosol] + trans-5,6-dihydro-5,6-dihydroxy-7,12-dimethylbenz[a]anthracene [cytosol] + trichloroethanol glucuronide [cytosol] → xenobiotics [extracellular]. MAR00035, no gene assigned.
- (11R)-HPETE [cytosol] + (13E)-11alpha-hydroxy-9,15-dioxoprost-13-enoate [cytosol] + (13E)-tetranor-16-carboxy-LTE4 [peroxisome] + (18R)-hydroxy-(5Z,8Z,11Z,14Z,16E)-eicosapentaenoic acid [cytosol] + 10,11-dihydro-12R-hydroxy-LTC4 [cytosol] + 10,11-dihydro-12R-hydroxy-LTC4 [mitochondria] + 10,11-dihydro-12R-hydroxy-LTC4 [peroxisome] + 10-HETE [cytosol] + 10-HETE [endoplasmic reticulum] + 10-hydroxy-octadec-(12Z)-enoate-9-beta-D-glucuronide [cytosol] + 10-hydroxy-octadec-(12Z)-enoate-9-beta-D-glucuronide [endoplasmic reticulum] + 11,12,15-THETA [cytosol] + 11,12-DHET [cytosol] + 11,12-dihydroxy-(5E,7E,9E,14Z)-eicosatetraenoate [cytosol] + 11,14,15-THETA [cytosol] + 11,15-cyclo-8,12,14-trihydroxy-(5Z,9E)-eicosadienoic acid [cytosol] + 11beta-hydroxyandrost-4-ene-3,17-dione [cytosol] + 11beta-hydroxyandrost-4-ene-3,17-dione [mitochondria] + 11beta-hydroxyandrost-4-ene-3,17-dione [endoplasmic reticulum] + 11-dehydro-thromboxane B2 [cytosol] + 11-HETE [cytosol] + 11-HpODE [cytosol] + 11-trans-LTE4 [cytosol] + 12(R)-HPETE [cytosol] + 12(S)-HHT [cytosol] + 12,20-diHETE [cytosol] + 12,20-diHETE [endoplasmic reticulum] + 12,20-dioxo-LTB4 [cytosol] + 12-epi-LTB4 [cytosol] + 12-hetre [cytosol] + 12-hydroperoxyeicosatetraenoate-glyceryl-ester [cytosol] + 12-hydroxy-13-O-D-glucuronoside-octadec-(9Z)-enoate [cytosol] + 12-hydroxy-13-O-D-glucuronoside-octadec-(9Z)-enoate [endoplasmic reticulum] + 12-hydroxy-arachidonate [endoplasmic reticulum] + 12-O-D-glucuronoside-13-hydroxyoctadec-(9Z)-enoate [cytosol] + 12-O-D-glucuronoside-13-hydroxyoctadec-(9Z)-enoate [endoplasmic reticulum] + 12-oxo-10,11-dihydro-20-COOH-LTB4 [cytosol] + 12-oxo-10,11-dihydro-20-COOH-LTB4 [endoplasmic reticulum] + 12-oxo-c-LTB3 [endoplasmic reticulum] + 12-oxoETE [cytosol] + 13(S)-HODE [cytosol] + 13,14-dihydro-15-keto-PGD2 [cytosol] + 13,14-dihydro-lipoxin A4 [cytosol] + 13-cis-retinoyl-beta-D-glucuronide [endoplasmic reticulum] + 13-HETE [cytosol] + 14,15-DHET [cytosol] + 14,15-EET [endoplasmic reticulum] + 15(S)-HEPE [cytosol] + 15(S)-HETrE [cytosol] + 15-deoxy-delta-12,14-PGD2 [cytosol] + 15-deoxy-delta-12,14-PGJ2 [cytosol] + 15-deoxy-PGD2 [cytosol] + 15-epi-lipoxin A4 [cytosol] + 15-epi-lipoxin A4 [peroxisome] + 15-epi-lipoxin A4 [endoplasmic reticulum] + 15-epi-lipoxin A5 [cytosol] + 15-epi-lipoxin A5 [peroxisome] + 15-epi-lipoxin A5 [endoplasmic reticulum] + 15-epi-lipoxin B4 [cytosol] + 15-epi-lipoxin B4 [peroxisome] + 15-epi-lipoxin B4 [endoplasmic reticulum] + 15-epi-lipoxin B5 [cytosol] + 15-epi-lipoxin B5 [peroxisome] + 15-epi-lipoxin B5 [endoplasmic reticulum] + 15-keto-prostaglandin F2alpha [cytosol] + 15-oxo-prostaglandin E2-glyceryl ester [cytosol] + 16(R)-HETE [cytosol] + 16,18-oxo-18-CoA-dinor-LTE4 [peroxisome] + 17-HETE [cytosol] + 18-COOH-LTB4 [mitochondria] + 18-COOH-LTE4 [peroxisome] + 18-HETE [cytosol] + 18-hydroxy-arachidonate [endoplasmic reticulum] + 19(S)-HETE [cytosol] + 20-hydroxy-5S-HETE [cytosol] + 20-hydroxy-LTB5 [cytosol] + 20-hydroxy-LTB5 [endoplasmic reticulum] + 20-OH-hepoxilin A3 [cytosol] + 20-OH-hepoxilin A3 [endoplasmic reticulum] + 20-trihydroxy-LTB4 [cytosol] + 3(S),10(R)-OH-octadeca-6-trans-4,12-cis-trienoate [mitochondria] + 3(S),10(R)-OH-octadeca-6-trans-4,12-cis-trienoate [peroxisome] + 5(S),6(S)-epoxy-15(R)-HEPE [nucleus] + 5(S)-HEPE [peroxisome] + 5(S)-HpEPE [nucleus] + 5,12,18R-TriHEPE [cytosol] + 5,12,20-TriHETE [cytosol] + 5,12-dihydroxy-(6E)-LTB5 [cytosol] + 5,15-DiHETE [cytosol] + 5,6-DHET [cytosol] + 5,6-EET [endoplasmic reticulum] + 5,6-epoxy-(8Z)-tetradecenoic acid [cytosol] + 5-oxo-12(R)-hydroxy-eicosa-(8E,10E,14Z)-trienoyl-CoA [cytosol] + 5-oxo-12(R)-hydroxy-eicosa-(8E,10E,14Z)-trienoyl-CoA [endoplasmic reticulum] + 5-oxo-12(S)-hydroxy-eicosa-(8E,10E,14Z)-trienoyl-CoA [cytosol] + 5-oxo-12(S)-hydroxy-eicosa-(8E,10E,14Z)-trienoyl-CoA [endoplasmic reticulum] + 6,7-dihydro-12-epi-LTB4 [cytosol] + 6,7-dihydro-12-epi-LTB4 [mitochondria] + 6,7-dihydro-12-epi-LTB4 [peroxisome] + 6,7-dihydro-LTB4 [cytosol] + 6,7-dihydro-LTB4 [mitochondria] + 6,7-dihydro-LTB4 [peroxisome] + 6,7-dihydro-LTB4 [endoplasmic reticulum] + 6-oxo-prostaglandin E1 [cytosol] + 6-oxo-prostaglandin F1alpha [endoplasmic reticulum] + 6-trans-12-epi-LTB4 [cytosol] + 6-trans-12-epi-LTB4 [mitochondria] + 6-trans-12-epi-LTB4 [peroxisome] + 6-trans-LTB4 [cytosol] + 6-trans-LTB4 [mitochondria] + 6-trans-LTB4 [peroxisome] + 7-HETE [cytosol] + 8(S)-HETE [cytosol] + 8,9-DHET [cytosol] + 8,9-EET [endoplasmic reticulum] + 8,9-epoxy-(5Z)-tetradecenoic acid [cytosol] + 8-HETE [cytosol] + 9-HETE [cytosol] + hepoxilin A3-c [cytosol] + hepoxilin A3-c [peroxisome] + leukotriene D5 [cytosol] + lipoxin A4 [nucleus] + lipoxin A4 [peroxisome] + lipoxin A4 [endoplasmic reticulum] + lipoxin B4 [peroxisome] + lipoxin B4 [endoplasmic reticulum] + malonic-dialdehyde [cytosol] + N-acetyl-LTE4 [cytosol] + N-acetyl-LTE4 [nucleus] + omega-carboxy-trinor-LTB4 [mitochondria] + omega-carboxy-trinor-LTB4 [peroxisome] + prostaglandin E2 [endoplasmic reticulum] + prostaglandin E3 [nucleus] + prostaglandin H1 [endoplasmic reticulum] + prostaglandin J2 [endoplasmic reticulum] + prostaglandin-PGB2-glyceryl ester [cytosol] + prostaglandin-PGE2-1-glyceryl ester [cytosol] + prostaglandin-PGE2-3-glyceryl ester [cytosol] + S-(11-hydroxy-9-deoxy-delta12-PGD2)-glutathione [cytosol] + S-(11-OH-9-deoxy-delta9,12-PGD2)-glutathione [cytosol] + S-(PGA1)-glutathione [cytosol] + S-(PGA2)-glutathione [cytosol] + S-(PGJ2)-glutathione [cytosol] + trioxilin A3 [cytosol] + trioxilin A3 [peroxisome] + trioxilin A3 [endoplasmic reticulum] + trioxilin B3 [cytosol] → arachidonate derivatives [extracellular]. MAR00036, no gene assigned.
- 16alpha-hydroxyestrone [cytosol] + 16alpha-hydroxyestrone [endoplasmic reticulum] + 19-hydroxytestosterone [endoplasmic reticulum] + 21-hydroxyallopregnanolone [cytosol] + 27alpha-hydroxy-7-dehydrocholesterol [cytosol] + 2-hydroxy-17beta-estradiol-1-S-glutathione [cytosol] + 2-hydroxy-17beta-estradiol-1-S-glutathione [mitochondria] + 2-hydroxy-17beta-estradiol-1-S-glutathione [peroxisome] + 2-hydroxy-17beta-estradiol-1-S-glutathione [endoplasmic reticulum] + 2-hydroxy-17beta-estradiol-4-S-glutathione [cytosol] + 2-hydroxy-17beta-estradiol-4-S-glutathione [mitochondria] + 2-hydroxy-17beta-estradiol-4-S-glutathione [peroxisome] + 2-hydroxy-17beta-estradiol-4-S-glutathione [endoplasmic reticulum] + 2-hydroxy-3-methoxy-17beta-estradiol [cytosol] + 2-hydroxy-3-methoxyestrone [cytosol] + 2-hydroxyestradiol-17beta [lysosome] + 2-hydroxyestradiol-17beta [endoplasmic reticulum] + 2-hydroxyestrone-1-S-glutathione [cytosol] + 2-hydroxyestrone-1-S-glutathione [mitochondria] + 2-hydroxyestrone-1-S-glutathione [peroxisome] + 2-hydroxyestrone-1-S-glutathione [endoplasmic reticulum] + 2-hydroxyestrone-4-S-glutathione [cytosol] + 2-hydroxyestrone-4-S-glutathione [mitochondria] + 2-hydroxyestrone-4-S-glutathione [peroxisome] + 2-hydroxyestrone-4-S-glutathione [endoplasmic reticulum] + 2-methoxyestradiol-17beta [cytosol] + 2-methoxyestrone [cytosol] + 2-methoxyestrone [endoplasmic reticulum] + 3alpha,7alpha,12alpha,25-tetrahydroxy-5beta-cholestane-24-one [endoplasmic reticulum] + 3alpha-hydroxy-5alpha-pregnan-20-one [cytosol] + 3-monoiodo-L-thyronine [endoplasmic reticulum] + 3-O-methyldopa [cytosol] + 4-(2-amino-3-hydroxyphenyl)-4-oxobutanoic acid-O-glucoside [cytosol] + 4-(methylnitrosamino)-1-(1-oxido-3-pyridinyl)-1-butanone [cytosol] + 4,6,7-trihydroxy-1,2,3,4-tetrahydroisoquinoline [cytosol] + 4,6-dihydroxyquinoline [cytosol] + 4,8-dihydroxyquinoline [cytosol] + 4-hydroxy-17beta-estradiol-2-S-glutathione [cytosol] + 4-hydroxy-17beta-estradiol-2-S-glutathione [mitochondria] + 4-hydroxy-17beta-estradiol-2-S-glutathione [peroxisome] + 4-hydroxy-17beta-estradiol-2-S-glutathione [endoplasmic reticulum] + 4-hydroxy-2-nonenal [cytosol] + 4-hydroxyestrone-2-S-glutathione [cytosol] + 4-hydroxyestrone-2-S-glutathione [mitochondria] + 4-hydroxyestrone-2-S-glutathione [peroxisome] + 4-hydroxyestrone-2-S-glutathione [endoplasmic reticulum] + 4-methoxy-17beta-estradiol [cytosol] + 4-methoxyestrone [cytosol] + estrone-2,3-semiquinone [endoplasmic reticulum] + estrone-3,4-semiquinone [endoplasmic reticulum] + methaneselenol [cytosol] → steroids [extracellular]. MAR00037, no gene assigned. Closed in the default model.
- 0.0721 glycyl-tRNA(gly) + 0.0801 L-alanyl-tRNA(ala) + 0.0512 L-arginyl-tRNA(arg) + 0.0375 L-asparaginyl-tRNA(asn) + 0.0556 L-aspartyl-tRNA(asp) + 0.0183 L-cysteinyl-tRNA(cys) + 0.0428 L-glutaminyl-tRNA(gln) + 0.0783 L-glutamyl-tRNA(glu) + 0.0228 L-histidyl-tRNA(his) + 0.0442 L-isoleucyl-tRNA(ile) + 0.0911 L-leucyl-tRNA(leu) + 0.0719 L-lysyl-tRNA(lys) + 0.0222 L-methionyl-tRNA(met) + 0.0368 L-phenylalanyl-tRNA(phe) + 0.051 L-prolyl-tRNA(pro) + 0.0661 L-seryl-tRNA(ser) + 0.0535 L-threonyl-tRNA(thr) + 0.0098 L-tryptophanyl-tRNA(trp) + 0.0281 L-tyrosyl-tRNA(tyr) + 0.0667 L-valyl-tRNA(val) → 0.0801 tRNA(ala) + 0.0512 tRNA(arg) + 0.0375 tRNA(asn) + 0.0556 tRNA(asp) + 0.0183 tRNA(cys) + 0.0428 tRNA(gln) + 0.0783 tRNA(glu) + 0.0721 tRNA(gly) + 0.0228 tRNA(his) + 0.0442 tRNA(ile) + 0.0911 tRNA(leu) + 0.0719 tRNA(lys) + 0.0222 tRNA(met) + 0.0368 tRNA(phe) + 0.051 tRNA(pro) + 0.0661 tRNA(ser) + 0.0535 tRNA(thr) + 0.0098 tRNA(trp) + 0.0281 tRNA(tyr) + 0.0667 tRNA(val) + protein pool biomass in the cytosol. Protein pool for biomass reaction, no gene assigned.
- 45 ATP [cytosol] + 0.0267 DNA [nucleus] + 45 H2O [cytosol] + 0.1124 RNA [cytosol] + 0.4062 glycogen [cytosol] + 0.0012 cofactor pool biomass [cytosol] + 5.3375 protein pool biomass [cytosol] + 0.2212 lipid pool biomass [cytosol] + 0.4835 metabolite pool biomass [cytosol] → 45 H+ [cytosol] + 45 Pi [cytosol] + biomass [cytosol]. Generic human cell biomass reaction, no gene assigned.
- 0.1155 cholesterol + 0.0115 cholesterol-ester pool + 0.0205 CL pool + 0.5029 PC-LD pool + 0.1905 PE-LD pool + 0.0692 PI pool + 0.019 PS-LD pool + 0.0613 SM pool + 0.0096 PG-CL pool → lipid pool biomass in the cytosol. Lipid pool for biomass reaction, no gene assigned.
- 0.0043 (S)-dihydroorotate + 0.0014 2,3-bisphospho-D-glycerate + 0.0022 3-phospho-D-glycerate + 0.0025 3-phosphoserine + 0.0002 acetyl-CoA + 0.0033 ADP + 0.0046 AKG + 0.0404 alanine + 0.0002 AMP + 0.0015 arginine + 0.0012 asparagine + 0.0865 aspartate + 0.0271 ATP + 0.0034 citrate + 0.0234 CoA + 0.0052 CTP + 0.0005 cysteine + 0.0001 dAMP + 0.0002 dCMP + 0.0094 DHAP + 0.0088 fructose-1,6-bisphosphate + 0.0006 fructose-6-phosphate + 0.0028 fumarate + 0.0008 GAP + 0.0002 GDP + 0.0039 glucose-6-phosphate + 0.3694 glutamate + 0.0998 glutamine + 0.0215 glycine + 0.0001 GMP + 0.0179 GSH + 0.0001 GSSG + 0.0039 GTP + 0.0024 histidine + 0.0002 isocitrate + 0.0102 isoleucine + 0.0102 leucine + 0.0029 lysine + 0.0081 malate + 0.0037 methionine + 0.0029 NAD+ + 0.0004 NADH + 0.0002 NADP+ + 0.0004 NADPH + 0.0049 phenylalanine + 0.0102 phenylpyruvate + 0.0071 proline + 0.034 pyruvate + 0.0002 ribose-5-phosphate + 0.0282 serine + 0.0388 threonine + 0.001 tryptophan + 0.0054 tyrosine + 0.0008 UDP + 0.0088 UDP-glucose + 0.0006 UDP-glucuronate + 0.052 UDP-N-acetylglucosamine + 0.0102 UTP + 0.0088 valine → metabolite pool biomass in the cytosol. Small metabolite pool for biomass reaction, no gene assigned.
- 0.0345 11-cis-retinol [cytosol] + 0.0172 18-hydroxy-all-trans-retinoate [cytosol] + 0.0172 18-hydroxy-all-trans-retinoate [endoplasmic reticulum] + 0.0172 24-oxo-1alpha,23,25-trihydroxyvitamin D3 [cytosol] + 0.0172 24-oxo-1alpha,23,25-trihydroxyvitamin D3 [mitochondria] + 0.0172 25-hydroxyvitamin D3-26,23-lactone [cytosol] + 0.0172 25-hydroxyvitamin D3-26,23-lactone [mitochondria] + 0.0345 3-carboxy-alpha-chromanol [cytosol] + 0.0172 4-hydroxyvitamin A1 [cytosol] + 0.0172 4-hydroxyvitamin A1 [endoplasmic reticulum] + 0.0172 4-OH-13-cis-retinal [cytosol] + 0.0172 4-OH-13-cis-retinal [endoplasmic reticulum] + 0.0172 4-OH-retinal [cytosol] + 0.0172 4-OH-retinal [endoplasmic reticulum] + 0.0345 4-oxo-13-cis-retinoate [endoplasmic reticulum] + 0.0172 4-oxo-9-cis-retinal [cytosol] + 0.0172 4-oxo-9-cis-retinal [endoplasmic reticulum] + 0.0172 4-oxo-9-cis-retinoyl-beta-glucuronide [cytosol] + 0.0172 4-oxo-9-cis-retinoyl-beta-glucuronide [endoplasmic reticulum] + 0.0172 4-oxo-all-trans-retinoate [cytosol] + 0.0172 4-oxo-all-trans-retinoate [endoplasmic reticulum] + 0.0345 4-oxoretinol [cytosol] + 0.0345 5,8-epoxy-13-cis-retinoate [cytosol] + 0.0345 9-cis-retinol [cytosol] + 0.0345 biotin [cytosol] + 0.0345 cobamide-coenzyme [mitochondria] + 0.0345 FADH2 [cytosol] + 0.0345 gamma-CEHC-glucuronide [cytosol] + 0.0345 heme [mitochondria] + 0.0345 L-carnitine [cytosol] + 0.0345 lipoic acid [cytosol] + 0.0345 N-retinylidene-N-retinylethanolamine [cytosol] + 0.0345 pyridoxal-phosphate [cytosol] + 0.0345 riboflavin [cytosol] + 0.0345 tetrahydrobiopterin [cytosol] + 0.0345 THF [cytosol] + 0.0345 thiamin-PP [cytosol] + 0.0345 ubiquinol [mitochondria] → cofactor pool biomass [cytosol]. Cofactors and vitamins pool for biomass reaction, no gene assigned.

Subsystem: Artificial reactions